One subsystem of Model Exported from COBRA Toolbox (emilpaulitz/PCM), a genome-scale metabolic model of Arabidopsis thaliana: 7 reactions and 5 genes.

1. 5-O-(1-Carboxyvinyl)-3-phosphoshikimate phosphate-lyase (chorismate-forming), EC 4.2.3.5
   5-Enolpyruvyl-shikimate-3-phosphate -> Orthophosphate + Chorismate  (chloroplast)
   Genes: GH714_008726

2. Phosphoenolpyruvate:D-erythrose-4-phosphate C-(1-carboxyvinyl)transferase (phosphate hydrolysing, 2-carboxy-2-oxoethyl-forming), EC 2.5.1.54
   H2O, water + Phosphoenolpyruvate + Erythrose 4-phosphate <-> Orthophosphate + 3-Deoxy-D-arabino-heptulosonate-7-phosphate  (chloroplast)
   Genes: GH714_034563 or lcl_JAAGAX010000005.1_prot_KAF2315139.1_3147 or lcl_JAAGAX010000011.1_prot_KAF2299199.1_507

3. 2-Dehydro-3-deoxy-D-arabino-heptonate 7-phosphate phosphate-lyase (cyclyzing), EC 4.2.3.4
   3-Deoxy-D-arabino-heptulosonate-7-phosphate -> Orthophosphate + 3-Dehydroquinate  (chloroplast)
   Genes: GH714_034664

4. 3-dehydroquinate hydro-lyase, EC 4.2.1.10
   3-Dehydroquinate <-> H2O, water + 3-Dehydroshikimate  (chloroplast)

5. shikimate:NADP+ 3-oxidoreductase, EC 1.1.1.25, 1.1.1.282
   NADPH + H+, proton + 3-Dehydroshikimate -> NADP+ + Shikimate  (chloroplast)

6. SA kinase, EC 2.7.1.71
   Adenosine 5-triphosphate + Shikimate -> Adenosine 5-diphosphate + H+, proton + Shikimate 3-phosphate  (chloroplast)

7. phosphoenolpyruvate:3-phosphoshikimate 5-O-(1-carboxyvinyl)-transferase, EC 2.5.1.19
   Phosphoenolpyruvate + Shikimate 3-phosphate <-> Orthophosphate + 5-Enolpyruvyl-shikimate-3-phosphate  (chloroplast)

Subsystem: Shikimate Pathway